Folate biosynthesis in Limosilactobacillus fermentum
Subsystem of Lactobacillus fermentum strain LAC FRN-92 (Tjmoutinho/Lactobacillus), a genome-scale metabolic model of Limosilactobacillus fermentum. It holds 10 reactions and 8 genes.
The model file names no subsystems; reactions are grouped by the subsystem or pathway that their identifiers have in BiGG, VMH, KEGG or MetaCyc, so a group may be only a fragment of its pathway.

reaction | equation | compartment | EC | gene rule | PMID
2-amino-4-hydroxy-6-(D-erythro-1,2,3-trihydroxypropyl)-7,8-dihydropteridine glycolaldehyde-lyase | Dihydroneopterin <=> Glycolaldehyde + 6-hydroxymethyl dihydropterin | cytosol | 4.1.2.25 | 1613_._136_._peg_._333 | -
ATP:2-amino-4-hydroxy-6-hydroxymethyl-7,8-dihydropteridine 6'-pyrophosphotransferase | ATP + 6-hydroxymethyl dihydropterin <=> AMP + H+ + 2-Amino-4-hydroxy-6-hydroxymethyl-7-8-dihydropteridinediphosphate | cytosol | 2.7.6.3 | 1613_._136_._peg_._334 | -
2-amino-4-hydroxy-6-hydroxymethyl-7,8-dihydropteridine-diphosphate:4-aminobenzoate 2-amino-4-hydroxydihydropteridine-6-methenyltransferase | ABEE + 2-Amino-4-hydroxy-6-hydroxymethyl-7-8-dihydropteridinediphosphate => PPi + H+ + Dihydropteroate | cytosol | 2.5.1.15 | (1613_._136_._peg_._1618 or 1613_._136_._peg_._338) or 1613_._136_._peg_._578 | -
2-amino-4-hydroxy-6-hydroxymethyl-7,8-dihydropteridine:4-aminobenzoate 2-amino-4-hydroxydihydropteridine-6-methenyltransferase | ABEE + 6-hydroxymethyl dihydropterin <=> H2O + Dihydropteroate | cytosol | 2.5.1.15 | (1613_._136_._peg_._1618 or 1613_._136_._peg_._338) or 1613_._136_._peg_._578 | -
7,8-dihydropteroate:L-glutamate ligase (ADP-forming) | ATP + L-Glutamate + Dihydropteroate => ADP + Phosphate + H+ + Dihydrofolate | cytosol | 6.3.2.12, 6.3.2.17 | (1613_._136_._peg_._236 or 1613_._136_._peg_._336) and (1613_._136_._peg_._236 or 1613_._136_._peg_._336) | -
GTP 8,9-hydrolase | H2O + GTP => Formamidopyrimidine nucleoside triphosphate | cytosol | 3.5.4.16 | 1613_._136_._peg_._335 | -
formamidopyrimidine nucleoside triphosphate amidohydrolase | H2O + Formamidopyrimidine nucleoside triphosphate <=> Formate + H+ + 2,5-Diaminopyrimidine nucleoside triphosphate | cytosol | 3.5.4.16 | 1613_._136_._peg_._335 | -
2,5-Diaminopyrimidine nucleoside triphosphate mutase | 2,5-Diaminopyrimidine nucleoside triphosphate <=> 2,5-Diamino-6-(5'-triphosphoryl-3',4'-trihydroxy-2'-oxopentyl)- amino-4-oxopyrimidine | cytosol | 3.5.4.16 | 1613_._136_._peg_._335 | -
2-Amino-4-hydroxy-6-(erythro-1,2,3-trihydroxypropyl) dihydropteridine triphosphate hydrolase | 2,5-Diamino-6-(5'-triphosphoryl-3',4'-trihydroxy-2'-oxopentyl)- amino-4-oxopyrimidine => H2O + 7,8-Dihydroneopterin 3'-triphosphate | cytosol | 3.5.4.16 | 1613_._136_._peg_._335 | -
Tetrahydrofolate:L-glutamate gamma-ligase (ADP-forming) | ATP + L-Glutamate + Tetrahydrofolate => ADP + Phosphate + H+ + THF-L-glutamate | cytosol | 6.3.2.17 | (1613_._136_._peg_._236 or 1613_._136_._peg_._336) and (1613_._136_._peg_._236 or 1613_._136_._peg_._336) | -

Genes: 1613_._136_._peg_._1618, 1613_._136_._peg_._338, 1613_._136_._peg_._578, 1613_._136_._peg_._333, 1613_._136_._peg_._335, 1613_._136_._peg_._334, 1613_._136_._peg_._236, 1613_._136_._peg_._336